One subsystem of 837.134 (emmamglass/reconstructor), a genome-scale metabolic model of Porphyromonas gingivalis: 15 reactions and 14 genes.
The model file names no subsystems; reactions are grouped by the subsystem or pathway that their identifiers have in BiGG, VMH, KEGG or MetaCyc, so a group may be only a fragment of its pathway.
Gene identifiers with a prefix, such as wsu:WS2117, appear to be sequence matches in KEGG and can belong to other species.

1. Gtp 8,9-Hydrolase, EC 3.5.4.16
   H2O + GTP → Formamidopyrimidine nucleoside triphosphate + H+  (cytosol)
   Genes: wsu:WS2117 or pgi:PG_0625 or fnf:BSQ88_09570

2. Formamidopyrimidine Nucleoside Triphosphate Amidohydrolase, EC 3.5.4.16
   H2O + Formamidopyrimidine nucleoside triphosphate ⇌ 2,5-Diaminopyrimidine nucleoside triphosphate + Formate + H+  (cytosol)
   Genes: wsu:WS2117 or pgi:PG_0625 or fnf:BSQ88_09570

3. 2,5-Diaminopyrimidine Nucleoside Triphosphate Mutase, EC 3.5.4.16
   2,5-Diaminopyrimidine nucleoside triphosphate ⇌ 2,5-Diamino-6-(5'-triphosphoryl-3',4'-trihydroxy-2'-oxopentyl)- amino-4-oxopyrimidine  (cytosol)
   Genes: wsu:WS2117 or pgi:PG_0625 or fnf:BSQ88_09570

4. 2-Amino-4-Hydroxy-6-(Erythro-1,2,3-Trihydroxypropyl) Dihydropteridine Triphosphate Hydrolase, EC 3.5.4.16
   2,5-Diamino-6-(5'-triphosphoryl-3',4'-trihydroxy-2'-oxopentyl)- amino-4-oxopyrimidine → H2O + 7,8-Dihydroneopterin 3'-triphosphate  (cytosol)
   Genes: wsu:WS2117 or pgi:PG_0625 or fnf:BSQ88_09570

5. 2-Amino-4-Hydroxy-6-(Erythro-1,2,3-Trihydroxypropyl) Dihydropteridine Triphosphate Phosphohydrolase (Alkaline Optimum), EC 3.1.3.1
   7,8-Dihydroneopterin 3'-triphosphate + 3 H2O → Dihydroneopterin + 3 Phosphate + 2 H+  (cytosol)
   Genes: pgi:PG_0890 or llm:llmg_1854

6. Dihydroneopterin Aldolase, EC 4.1.2.25
   Dihydroneopterin ⇌ Glycolaldehyde + 6-hydroxymethyl dihydropterin  (cytosol)
   Genes: pgi:PG_2091

7. 2-Amino-4-hydroxy-6-hydroxymethyl-7,8-dihydropteridine:4-, EC 2.5.1.15
   6-hydroxymethyl dihydropterin + ABEE ⇌ H2O + Dihydropteroate  (cytosol)
   Genes: pgi:PG_1589

8. 7,8-dihydrofolate synthetase, EC 6.3.2.12, 6.3.2.17
   ATP + L-Glutamate + Dihydropteroate → ADP + Phosphate + H+ + Dihydrofolate  (cytosol)
   Genes: pgi:PG_0463

9. 2-amino-4-hydroxy-6-hydroxymethyldihydropteridine diphosphokinase, EC 2.7.6.3
   ATP + 6-hydroxymethyl dihydropterin ⇌ AMP + 2 H+ + 2-Amino-4-hydroxy-6-hydroxymethyl-7-8-dihydropteridinediphosphate  (cytosol)
   Genes: pah:Poras_0931 or pgt:PGTDC60_0757

10. (2-amino-4-hydroxy-7,8-dihydropteridin-6-yl)methyl-diphosphate:4-aminobenzoate 2-amino-4-hydroxydihydropteridine-6-methenyltransferase, EC 2.5.1.15
   2-Amino-4-hydroxy-6-hydroxymethyl-7-8-dihydropteridinediphosphate + ABEE → Dihydropteroate + PPi  (cytosol)
   Genes: pgi:PG_1589

11. 2-Amino-4-Hydroxy-6-(Erythro-1,2,3-Trihydroxypropyl) Dihydropteridine Triphosphate Lyase, EC 4.2.3.12
   7,8-Dihydroneopterin 3'-triphosphate ⇌ 6-Pyruvoyltetrahydropterin + Triphosphate  (cytosol)
   Genes: pgi:PG_1056

12. 7,8-Dihydroneopterin 3'-Triphosphate Acetaldehyde-Lyase (6-Carboxy-5,6,7,8-Tetrahydropterin And Triphosphate-Forming), EC 4.1.2.50
   H2O + 7,8-Dihydroneopterin 3'-triphosphate ⇌ 2-amino-4-oxo-3,4,5,6,7,8-hexahydropteridine-6-carboxylate + H+ + Acetaldehyde + Triphosphate  (cytosol)
   Genes: pgi:PG_1056

13. 7-carboxy-7-carbaguanine:ammonia ligase (ADP-forming), EC 6.3.4.20
   2-amino-4-oxo-4,7-dihydro-3H-pyrrolo[2,3-d]pyrimidine-5-carboxylate + ATP + NH3 → 7-Cyano-7-deazaguanine + H2O + ADP + Phosphate + H+  (cytosol)
   Genes: pgi:PG_1310

14. Aminodeoxychorismate Synthase, EC 2.6.1.85
   L-Glutamine + Chorismate ⇌ L-Glutamate + ADC  (cytosol)
   Genes: pgn:PGN_1332

15. Aminodeoxychorismate Lyase, EC 4.1.3.38
   ADC → ABEE + Pyruvate + H+  (cytosol)
   Genes: pgn:PGN_1333

Subsystem: Folate biosynthesis